One subsystem of AGORA2 Salmonella enterica subsp enterica serovar Enteritidis str SARB17, a genome-scale metabolic model of Salmonella enterica subsp enterica serovar Enteritidis str SARB17, version 2.01: 20 reactions and 33 genes.

1. aspartate kinase, irreversible
   L-aspartate + ATP => 4-Phospho-L-aspartate + ADP  (cytosol)
   Genes: 1029984.3.2032.peg or 1029984.3.3310.peg or 1029984.3.551.peg

2. aspartate-semialdehyde dehydrogenase, EC 1.2.1.11
   L-Aspartate 4-semialdehyde + NADP+ + phosphate <=> 4-Phospho-L-aspartate + H+ + NADPH  (cytosol)
   Genes: 1029984.3.2473_2.peg or 1029984.3.299_2.peg

3. Choline sulfate sulfohydrolase, EC 3.1.6.6
   Choline sulfate + H2O => Choline + H+ + sulfate  (cytosol)
   Genes: SEEERB17_RS26150

4. choline dehydrogenase, EC 1.1.1.-, 1.1.1.1
   Choline + NAD+ => betaine aldehyde + H+ + NADH  (cytosol)
   Genes: SEEERB17_RS33615 or WP_001727706.1 or WP_000864928.1 or SEEERB17_RS38760

5. homoserine dehydrogenase (NADH), EC 1.1.1.3
   L-homoserine + NAD+ <=> L-Aspartate 4-semialdehyde + H+ + NADH  (cytosol)
   Genes: 1029984.3.2032_1.peg or 1029984.3.551_1.peg

6. homoserine dehydrogenase (NADPH), EC 1.1.1.3
   L-homoserine + NADP+ <=> L-Aspartate 4-semialdehyde + H+ + NADPH  (cytosol)
   Genes: 1029984.3.2032.peg or 1029984.3.551.peg

7. homoserine kinase, EC 2.7.1.39
   ATP + L-homoserine => ADP + H+ + O-phosphonato-L-homoserine(2-)  (cytosol)
   Genes: 1029984.3.2031_6.peg

8. Threonine Synthase, EC 4.2.3.1
   H2O + O-phosphonato-L-homoserine(2-) => phosphate + L-threonine  (cytosol)
   Genes: 1029984.3.2030.peg

9. Threonine aldolase
   L-threonine => Acetaldehyde + Glycine  (cytosol)
   Genes: 1029984.3.4505.peg

10. glycine-cleavage complex, EC 1.4.4.2
   Glycine + H+ + Lipoylprotein => S-Aminomethyldihydrolipoylprotein + CO2  (cytosol)
   Genes: SEEERB17_RS35675

11. glycine cleavage complex, EC 2.1.2.10
   S-Aminomethyldihydrolipoylprotein + 5,6,7,8-Tetrahydrofolate => Dihydrolipolprotein + 5,10-Methylenetetrahydrofolate + Ammonium  (cytosol)
   Genes: (SEEERB17_RS35665 and SEEERB17_RS35670) or (WP_001028591.1 or SEEERB17_RS29685)

12. glycine-cleavage complex, EC 1.8.1.4
   Dihydrolipolprotein + NAD+ => H+ + Lipoylprotein + NADH  (cytosol)
   Genes: (SEEERB17_RS35670 and SEEERB17_RS35675) or (unknown gene and SEEERB17_RS35670 and unknown gene)

13. Glycine Hydroxymethyltransferase, Reversible, EC 2.1.2.1
   L-serine + 5,6,7,8-Tetrahydrofolate <=> Glycine + H2O + 5,10-Methylenetetrahydrofolate  (cytosol)
   Genes: 1029984.3.1787.peg

14. glycine C-acetyltransferase irreversible
   Acetyl-CoA + Glycine => L-2-amino-3-oxobutanoic acid + CoA  (cytosol)
   Genes: 1029984.3.2785_4.peg

15. L-threonine dehydrogenase, EC 1.1.1.103
   NAD+ + L-threonine => L-2-amino-3-oxobutanoic acid + H+ + NADH  (cytosol)
   Genes: 1029984.3.2784.peg

16. L-Threonine Deaminase, EC 4.3.1.19
   L-threonine => 2-Oxobutanoate + Ammonium  (cytosol)
   Genes: 1029984.3.354_3.peg or 1029984.3.3578_2.peg

17. O-carbamoyl-L-serine ammonia-lyase (decarboxylating; pyruvate-forming)
   H2O + H+ + O-Carbamoyl-L-serine <=> CO2 + 2 Ammonium + Pyruvate  (cytosol)
   Genes: WP_001728690.1 or WP_001726918.1 or WP_001728844.1

18. Phosphoserine Transaminase, EC 2.6.1.52
   3-phosphonatooxypyruvate(3-) + L-glutamate => 2-Oxoglutarate + O-Phospho-L-serine  (cytosol)
   Genes: 1029984.3.1974_2.peg

19. Phosphoserine Phosphatase (L-Serine), EC 3.1.3.3
   H2O + O-Phospho-L-serine => phosphate + L-serine  (cytosol)
   Genes: 1029984.3.2678_4.peg or 1029984.3.4193_4.peg

20. d_Serine deaminase, EC 4.3.1.18
   D-serine => Ammonium + Pyruvate  (cytosol)
   Genes: WP_001727816.1 or SEEERB17_RS34765

Genes: 1029984.3.2473_2.peg, 1029984.3.299_2.peg, 1029984.3.2032.peg, 1029984.3.3310.peg, 1029984.3.551.peg, SEEERB17_RS33615, WP_001727706.1, WP_000864928.1, SEEERB17_RS38760, SEEERB17_RS26150, SEEERB17_RS35675, SEEERB17_RS35665, SEEERB17_RS35670, WP_001028591.1, SEEERB17_RS29685, 1029984.3.1787.peg, 1029984.3.2785_4.peg, 1029984.3.2032_1.peg, 1029984.3.551_1.peg, 1029984.3.2031_6.peg, WP_001728690.1, WP_001726918.1, WP_001728844.1, 1029984.3.1974_2.peg, 1029984.3.2678_4.peg, 1029984.3.4193_4.peg, WP_001727816.1, SEEERB17_RS34765, 1029984.3.4505.peg, 1029984.3.2784.peg, 1029984.3.354_3.peg, 1029984.3.3578_2.peg, 1029984.3.2030.peg

Subsystem: Glycine, serine, alanine, and threonine metabolism